One subsystem of GCA_900475675.1 (dienerlab/2026_strain_course), a genome-scale metabolic model of an organism or community that the file does not name: 7 reactions and 4 genes.

1. L-Glutamine amidohydrolase, EC 3.5.1.38, 3.5.1.2
   H2O + L-Glutamine => L-Glutamate + NH3  (cytosol)
   Genes: LS483403_1_1143
   KEGG R00256; MetaNetX MNXR100030

2. D-Glutamine amidohydrolase, EC 3.5.1.38, 3.5.1.2
   H2O + D-Glutamine => NH3 + D-Glutamate  (cytosol)
   Genes: LS483403_1_1143
   KEGG R01579; MetaNetX MNXR107063

3. L-Asparagine amidohydrolase, EC 3.5.1.38, 3.5.1.2
   H2O + L-Asparagine => NH3 + L-Aspartate  (cytosol)
   Genes: LS483403_1_1143
   KEGG R00485; MetaNetX MNXR96056

4. L-Aspartate ammonia-lyase, EC 3.5.1.38, 3.5.1.2
   L-Aspartate => NH3 + Fumarate  (cytosol)
   Genes: LS483403_1_1143
   KEGG R00490; MetaNetX MNXR96099

5. L-Aspartate:tRNAAsn ligase (AMP-forming), EC 6.1.1.23, 6.1.1.12
   ATP + L-Aspartate + tRNA(Asn) => PPi + H+ + AMP + Asp-tRNA(Asn)  (cytosol)
   Genes: LS483403_1_1689
   KEGG R03647; MetaNetX MNXR96102

6. asparaginyl-tRNA synthase (glutamine-hydrolysing), EC 6.3.5.6
   2 H2O + ATP + L-Glutamine + Asp-tRNA(Asn) => Phosphate + 2 H+ + ADP + L-Glutamate + L-Asparagine + tRNA(Asn)  (cytosol)
   Genes: LS483403_1_1435 and LS483403_1_1436

7. L-Aspartate:tRNA(Asp) ligase (AMP-forming), EC 6.1.1.23, 6.1.1.12
   ATP + L-Aspartate + tRNA(Asp) <=> PPi + H+ + AMP + L-Aspartyl-tRNA(Asp)  (cytosol)
   Genes: LS483403_1_1689
   KEGG R05577; MetaNetX MNXR96101

Subsystem: L-asparagine biosynthesis III (tRNA-dependent)